One subsystem of BiGGr 562_61462, a genome-scale metabolic model of Escherichia coli (genome 562.61462): 39 reactions and 21 genes.
The model file names no subsystems; reactions are grouped by the subsystem or pathway that their identifiers have in BiGG, VMH, KEGG or MetaCyc, so a group may be only a fragment of its pathway.

1. Guanine transport via diffusion (extracellular to periplasm)
   guanine [extracellular space] <-> guanine [periplasm]
   Genes: NKLFFJBJ_00580

2. inosine transport via diffusion (extracellular to periplasm)
   inosine [extracellular space] <-> inosine [periplasm]
   Genes: NKLFFJBJ_00580

3. maltoseMaltotriose transport via diffusion (extracellular to periplasm) irreversible
   maltose [extracellular space] -> maltose [periplasm]
   Genes: NKLFFJBJ_04605

4. deoxyuridine transport via diffusion (extracellular to periplasm)
   2'-deoxyuridine [extracellular space] <-> 2'-deoxyuridine [periplasm]
   Genes: NKLFFJBJ_00580

5. aerobactin secretion (to extracellular)
   aerobactinate(3-) [periplasm] + hydron [periplasm] -> aerobactinate(3-) [extracellular space] + hydron [cytosol]

6. uridine transport via diffusion (extracellular to periplasm)
   uridine [extracellular space] <-> uridine [periplasm]
   Genes: NKLFFJBJ_00580

7. protoheme transport irreversible out via diffusion (periplasm to extracellular)
   ferroheme b(2-) [periplasm] -> ferroheme b(2-) [extracellular space]

8. Fatty acid (dodecanoate) transport via facilitated irreversible diffusion (extracellular to periplasm)
   dodecanoate [extracellular space] -> dodecanoate [periplasm]
   Genes: NKLFFJBJ_02734

9. Tetradecanoate transport via facilitated irreversible diffusion (extracellular to periplasm)
   tetradecanoate [extracellular space] -> tetradecanoate [periplasm]
   Genes: NKLFFJBJ_02734

10. Hexadecanoate transport via facilitated irreversible diffusion (extracellular to periplasm)
   hexadecanoate [extracellular space] -> hexadecanoate [periplasm]
   Genes: NKLFFJBJ_02734

11. Octadecanoate transport via facilitated irreversible diffusion (extracellular to periplasm)
   octadecanoate [extracellular space] -> octadecanoate [periplasm]
   Genes: NKLFFJBJ_02734

12. Octadecenoate (n-C18:1) transport via facilitated irreversible diffusion (extracellular to periplasm)
   oleate [extracellular space] -> oleate [periplasm]
   Genes: NKLFFJBJ_02734

13. adenosine transport via diffusion (extracellular to periplasm)
   adenosine [extracellular space] <-> adenosine [periplasm]
   Genes: NKLFFJBJ_00580

14. deoxyadenosine transport via diffusion (extracellular to periplasm)
   2'-deoxyadenosine [extracellular space] <-> 2'-deoxyadenosine [periplasm]
   Genes: NKLFFJBJ_00580

15. deoxycytidine transport via diffusion (extracellular to periplasm)
   2'-deoxycytidine [extracellular space] <-> 2'-deoxycytidine [periplasm]
   Genes: NKLFFJBJ_00580

16. N-acetylneuraminate transport via diffusion (extracellular to periplasm)
   N-acetyl-beta-neuraminate [extracellular space] <-> N-acetyl-beta-neuraminate [periplasm]
   Genes: NKLFFJBJ_00040 or NKLFFJBJ_01177 or NKLFFJBJ_02599

17. copper transport out via proton antiport
   copper(1+) [cytosol] + hydron [extracellular space] -> copper(1+) [extracellular space] + hydron [cytosol]
   Genes: NKLFFJBJ_00737 and NKLFFJBJ_00739 and NKLFFJBJ_00738 and NKLFFJBJ_00740

18. Tetradecenoate transport via facilitated irreversible diffusion (extracellular to periplasm)
   myristoleate [extracellular space] -> myristoleate [periplasm]
   Genes: NKLFFJBJ_02734

19. Hexadecenoate transport via facilitated irreversible diffusion (extracellular to periplasm)
   palmitoleate [extracellular space] -> palmitoleate [periplasm]
   Genes: NKLFFJBJ_02734

20. myo-inositol phosphate transport via diffusion (extracellular to periplasm)
   myo-inositol hexakisphosphate(12-) [extracellular space] -> myo-inositol hexakisphosphate(12-) [periplasm]

21. Chloramphenicol transport via TolC system
   chloramphenicol [periplasm] + hydron [periplasm] -> chloramphenicol [extracellular space] + hydron [cytosol]
   Genes: (NKLFFJBJ_00636 and NKLFFJBJ_03508 and NKLFFJBJ_02868) or (NKLFFJBJ_00636 and NKLFFJBJ_03508 and NKLFFJBJ_00635)

22. Minocycline transport via TolC system
   hydron [periplasm] + minocycline zwitterion [periplasm] -> hydron [cytosol] + minocycline zwitterion [extracellular space]
   Genes: (NKLFFJBJ_00636 and NKLFFJBJ_03508 and NKLFFJBJ_02868) or (NKLFFJBJ_00636 and NKLFFJBJ_03508 and NKLFFJBJ_00635)

23. Doxorubicin transport via TolC system
   doxorubicin [periplasm] + hydron [periplasm] -> doxorubicin [extracellular space] + hydron [cytosol]
   Genes: (NKLFFJBJ_00636 and NKLFFJBJ_03508 and NKLFFJBJ_00635) or (NKLFFJBJ_00636 and NKLFFJBJ_03508 and NKLFFJBJ_02868)

24. Tetracycline transport via TolC system
   hydron [periplasm] + tetracycline zwitterion [periplasm] -> hydron [cytosol] + tetracycline zwitterion [extracellular space]
   Genes: (NKLFFJBJ_00636 and NKLFFJBJ_03508 and NKLFFJBJ_02868) or (NKLFFJBJ_00636 and NKLFFJBJ_03508 and NKLFFJBJ_00635)

25. Methane Transport(extracellular via diffusion)
   methane [extracellular space] <-> methane [periplasm]

26. 2,3-dihydroxypropane 1-sulfonate transport via diffusion
   3-sulfopropanediol(1-) [extracellular space] <-> 3-sulfopropanediol(1-) [periplasm]
   Genes: NKLFFJBJ_04427

27. 2-Deoxy-D-glucose transport via diffusion (extracellular)
   2-deoxy-D-glucopyranose [extracellular space] <-> 2-deoxy-D-glucopyranose [periplasm]
   Genes: NKLFFJBJ_01727 or NKLFFJBJ_00429 or NKLFFJBJ_02599 or NKLFFJBJ_01177

28. sulphoquinovose transport via diffusion
   6-sulfo-alpha-D-quinovose(1-) [extracellular space] <-> 6-sulfo-alpha-D-quinovose(1-) [periplasm]
   Genes: NKLFFJBJ_04427

29. Cob(1)alamin transport via ton system (extermal)
   cob(I)alamin(1-) [extracellular space] + hydron [periplasm] -> cob(I)alamin(1-) [periplasm] + hydron [cytosol]
   Genes: NKLFFJBJ_01533 and NKLFFJBJ_03478 and NKLFFJBJ_03479 and NKLFFJBJ_04523

30. Cobinamide transport via ton system (extermal)
   cobinamide [extracellular space] + hydron [periplasm] -> cobinamide [periplasm] + hydron [cytosol]
   Genes: NKLFFJBJ_01533 and NKLFFJBJ_03478 and NKLFFJBJ_03479 and NKLFFJBJ_04523

31. Ai2 transport, outer membrane
   (2R,4S)-2-methyltetrahydrofuran-2,3,3,4-tetrol [extracellular space] <-> (2R,4S)-2-methyltetrahydrofuran-2,3,3,4-tetrol [periplasm]
   Genes: NKLFFJBJ_02599 or NKLFFJBJ_01177 or NKLFFJBJ_00429 or NKLFFJBJ_01727

32. cesium transport via diffusion
   caesium(1+) [extracellular space] <-> caesium(1+) [periplasm]
   Genes: NKLFFJBJ_01177 or NKLFFJBJ_02599 or NKLFFJBJ_00429 or NKLFFJBJ_01727

33. Adenosylcobalimin transport via ton system (extermal)
   cobamamide [extracellular space] + hydron [periplasm] -> cobamamide [periplasm] + hydron [cytosol]
   Genes: NKLFFJBJ_01533 and NKLFFJBJ_03478 and NKLFFJBJ_03479 and NKLFFJBJ_04523

34. methylphosphonic acid transport via diffusion (extracellular to periplasm)
   methylphosphonate(1-) [extracellular space] <-> methylphosphonate(1-) [periplasm]
   Genes: NKLFFJBJ_01177 or NKLFFJBJ_00429 or NKLFFJBJ_02599 or NKLFFJBJ_01727

35. p-aminobenzoyl glutamate transport via diffusion (extracellular to periplasm)
   N-(4-aminobenzoyl)-L-glutamate [extracellular space] <-> N-(4-aminobenzoyl)-L-glutamate [periplasm]
   Genes: NKLFFJBJ_00429 or NKLFFJBJ_01727 or NKLFFJBJ_02599 or NKLFFJBJ_01177

36. Novobiocin transport via TolC system
   hydron [periplasm] + novobiocin [periplasm] -> hydron [cytosol] + novobiocin [extracellular space]
   Genes: (NKLFFJBJ_00636 and NKLFFJBJ_03508 and NKLFFJBJ_02868) or (NKLFFJBJ_00636 and NKLFFJBJ_03508 and NKLFFJBJ_00635)

37. Novobiocin transport via diffusion (extracellular to periplasm)
   novobiocin [extracellular space] <-> novobiocin [periplasm]
   Genes: none (spontaneous)

38. Rifampin transport via TolC system
   hydron [periplasm] + rifampicin [periplasm] -> hydron [cytosol] + rifampicin [extracellular space]
   Genes: (NKLFFJBJ_00636 and NKLFFJBJ_03508 and NKLFFJBJ_00635) or (NKLFFJBJ_00636 and NKLFFJBJ_03508 and NKLFFJBJ_02868)

39. Rifampin transport via diffusion (extracellular to periplasm)
   rifampicin [extracellular space] <-> rifampicin [periplasm]
   Genes: none (spontaneous)

Genes: NKLFFJBJ_00580, NKLFFJBJ_04605, NKLFFJBJ_02734, NKLFFJBJ_00040, NKLFFJBJ_01177, NKLFFJBJ_02599, NKLFFJBJ_00737, NKLFFJBJ_00739, NKLFFJBJ_00738, NKLFFJBJ_00740, NKLFFJBJ_00636, NKLFFJBJ_03508, NKLFFJBJ_02868, NKLFFJBJ_00635, NKLFFJBJ_04427, NKLFFJBJ_01727, NKLFFJBJ_00429, NKLFFJBJ_01533, NKLFFJBJ_03478, NKLFFJBJ_03479, NKLFFJBJ_04523

Subsystem: Transport, Outer Membrane